A KEGG organism pathway
Organism: Rhodococcus sp. P1Y (Prokaryotes > Bacteria > Actinomycetota > Rhodococcus)
Genes are placed on KEGG's reference pathway by orthology. The organism may not use every step.

Genes
- D8W71_02125: acid--CoA ligase [K15868; EC 6.2.1.7]

Name of this pathway: Secondary bile acid biosynthesis - Rhodococcus sp. P1Y
KEGG pathway rhop00121
Class: Metabolism > Lipid metabolism

The secondary bile acids are derived from the primary bile acids by the enzymatic action of intestinal bacteria through the process of deconjugation and dehydroxylation. The secondary bile acids in humans include deoxycholic acid and lithocholic acid, formed from the 7alpha-dehydroxylation of cholic acid and chenodeoxycholic acid, respectively.
